One subsystem of Lactobacillus brevis strain BDGP6 (Tjmoutinho/Lactobacillus), a genome-scale metabolic model of Levilactobacillus brevis: 12 reactions and 9 genes.
The model file names no subsystems; reactions are grouped by the subsystem or pathway that their identifiers have in BiGG, VMH, KEGG or MetaCyc, so a group may be only a fragment of its pathway.

1. ATP:NAD+ 2'-phosphotransferase, EC 2.7.1.23
   ATP + NAD <-> NADP + ADP + H+  (cytosol)
   Genes: 1580_._171_._peg_._52

2. Nicotinate D-ribonucleotide phosphohydrolase, EC 3.1.3.5
   H2O + Nicotinate ribonucleotide -> Phosphate + Nicotinate D-ribonucleoside  (cytosol)
   Genes: 1580_._171_._peg_._1753

3. Nicotinate D-ribonucleoside:orthophosphate ribosyltransferase, EC 2.4.2.1
   Phosphate + Nicotinate D-ribonucleoside <-> H+ + Niacin + Ribose 1-phosphate  (cytosol)
   Genes: 1580_._171_._peg_._2777

4. Nicotinate D-ribonucleotide:diphosphate phosphoribosyltransferase, EC 2.4.2.11
   PPi + Nicotinate ribonucleotide <-> PRPP + Niacin  (cytosol)
   Genes: 1580_._171_._peg_._1187

5. Nicotinate-nucleotide:pyrophosphate phosphoribosyltransferase (carboxylating), EC 2.4.2.19
   H+ + PRPP + Quinolinate -> CO2 + PPi + Nicotinate ribonucleotide  (cytosol)
   Genes: 1580_._171_._peg_._2740

6. ATP:nicotinamide-nucleotide adenylyltransferase, EC 2.7.7.1, 2.7.7.18
   ATP + Nicotinate ribonucleotide <-> PPi + Deamido-NAD  (cytosol)
   Genes: 1580_._171_._peg_._694 or 1580_._171_._peg_._694

7. deamido-NAD+:ammonia ligase (AMP-forming), EC 6.3.1.5, 6.3.5.1
   ATP + NH3 + Deamido-NAD -> NAD + PPi + AMP + 2 H+  (cytosol)
   Genes: 1580_._171_._peg_._1186

8. N-Ribosylnicotinamide:orthophosphate ribosyltransferase, EC 2.4.2.1
   Phosphate + N-Ribosylnicotinamide <-> H+ + Nicotinamide + Ribose 1-phosphate  (cytosol)
   Genes: 1580_._171_._peg_._2777

9. Nicotinamide amidohydrolase, EC 3.5.1.19, 3.5.1.4
   H2O + Nicotinamide -> NH3 + Niacin  (cytosol)
   Genes: 1580_._171_._peg_._1514

10. Nicotinamide ribonucleotide phosphohydrolase, EC 3.1.3.5
   H2O + Nicotinamide ribonucleotide -> Phosphate + N-Ribosylnicotinamide  (cytosol)
   Genes: 1580_._171_._peg_._1753

11. ATP:N-ribosylnicotinamide 5'-phosphotransferase, EC 2.7.1.22
   ATP + N-Ribosylnicotinamide <-> ADP + H+ + Nicotinamide ribonucleotide  (cytosol)
   Genes: 1580_._171_._peg_._260

12. ATP:nicotinamide-nucleotide adenylyltransferase, EC 2.7.7.1, 2.7.7.18
   ATP + Nicotinamide ribonucleotide <-> NAD + PPi  (cytosol)
   Genes: 1580_._171_._peg_._694

Genes: 1580_._171_._peg_._1753, 1580_._171_._peg_._2740, 1580_._171_._peg_._1514, 1580_._171_._peg_._694, 1580_._171_._peg_._2777, 1580_._171_._peg_._1187, 1580_._171_._peg_._260, 1580_._171_._peg_._52, 1580_._171_._peg_._1186

Subsystem: Nicotinate and nicotinamide metabolism